A KEGG organism pathway
Organism: Halobacterium sp. GSL-19 (Prokaryotes > Archaea > Methanobacteriota > Halobacterium)
The steps and any description are KEGG's general ones. This genome's genes are matched to them by orthology.

## Reaction sequence 1
(1) Carbamoyl phosphate + L-Ornithine => L-Citrulline. Carbamoyl phosphate + L-Ornithine <=> Orthophosphate + L-Citrulline (R01398, EC 2.1.3.3). Catalysed by ornithine carbamoyltransferase: argF (JT689_00665).
(2) L-Citrulline + L-Aspartate => N-(L-Arginino)succinate. ATP + L-Citrulline + L-Aspartate <=> AMP + Diphosphate + N-(L-Arginino)succinate (R01954, EC 6.3.4.5). Catalysed by argininosuccinate synthase: JT689_11285.
(3) N-(L-Arginino)succinate => L-Arginine + Fumarate. N-(L-Arginino)succinate <=> Fumarate + L-Arginine (R01086, EC 4.3.2.1). Catalysed by argininosuccinate lyase: argH (JT689_11280).

## Reaction sequence 2 (genes listed for only part of it)
(1) Ammonia => L-Glutamine. ATP + L-Glutamate + Ammonia <=> ADP + Orthophosphate + L-Glutamine (R00253, EC 6.3.1.2). Catalysed by glutamine synthetase: glnA (JT689_09755).
(2) L-Glutamine => Carbamoyl phosphate. 2 ATP + L-Glutamine + HCO3- + H2O <=> 2 ADP + Orthophosphate + L-Glutamate + Carbamoyl phosphate (R00575, EC 6.3.5.5). Catalysed by carbamoyl-phosphate synthase large subunit: carB (JT689_08645); carbamoyl-phosphate synthase small subunit: carA (JT689_08650).
(3) Carbamoyl phosphate => L-Citrulline. Reaction R01398 (argF), as in step 1 of reaction sequence 1.
(4) L-Citrulline => N-(L-Arginino)succinate. Reaction R01954 (JT689_11285), as in step 2 of reaction sequence 1.
(5) N-(L-Arginino)succinate => L-Arginine. Reaction R01086 (argH), as in step 3 of reaction sequence 1.
(6) L-Arginine => CO2 + Ammonia. Reaction R13308. No gene is listed for this step.

## Further reactions
L-Glutamate <=> Ammonia. L-Glutamate + NAD+ + H2O <=> 2-Oxoglutarate + Ammonia + NADH + H+ (R00243, EC 1.4.1.3). Catalysed by glutamate dehydrogenase (NAD(P)+): JT689_02105, JT689_03895, JT689_06230.
Ammonia <=> Carbamoyl phosphate. ATP + Ammonia + HCO3- <=> ADP + Carbamoyl phosphate + H2O (R00150, EC 2.7.2.2). Catalysed by carbamate kinase: arcC (JT689_00670).
L-Glutamate <=> Ammonia. L-Glutamate + NADP+ + H2O <=> 2-Oxoglutarate + Ammonia + NADPH + H+ (R00248, EC 1.4.1.3). Catalysed by glutamate dehydrogenase (NAD(P)+): JT689_02105, JT689_03895, JT689_06230.
L-Arginine <=> L-Citrulline. L-Arginine + H2O <=> L-Citrulline + Ammonia (R00552, EC 3.5.3.6). Catalysed by arginine deiminase: arcA (JT689_00675).
L-Glutamine => Ammonia. L-Glutamine + H2O <=> L-Glutamate + Ammonia (R00256, EC 3.5.1.2, 6.3.5.5). Catalysed by carbamoyl-phosphate synthase large subunit: carB; carbamoyl-phosphate synthase small subunit: carA; phosphoribosylformylglycinamidine synthase subunit PurQ / glutaminase: purQ (JT689_09165).
2-Oxoglutarate => L-Glutamate. L-Aspartate + 2-Oxoglutarate <=> Oxaloacetate + L-Glutamate (R00355, EC 2.6.1.1). Catalysed by aspartate aminotransferase: JT689_03375, JT689_03900.

Name of this pathway: Arginine biosynthesis - Halobacterium sp. GSL-19
KEGG pathway hags00220
Class: Metabolism > Amino acid metabolism

## Modules complete in this genome
Arginine biosynthesis, ornithine => arginine (M00844)
